Organism: Neisseria meningitidis 053442
Category: Metabolite Pathway / Metabolic
Propagated by homology from SMP0001001

## Summary
The biosynthesis of shikimate starts with D-Erythrose-4-phosphate getting transformed into 3-deoxy-D-arabino-heptulosonate-7-phosphate through a phospho-2-dehydro-3-deoxyheptonate aldolase. This is followed by a 3-dehydroquinate synthase converting the 3-deoxy-D-arabino-heptulosonate-7-phosphate into a 3-dehydroquinate which in turn is conveted to 3-dehydroshikimate through a 3-dehydroquinate dehydratase. A this point 3-dehydroshikimate can be turned into Shikimic acid through 2 different reactions involving an NADPH driven Quinate/shikimate dehydrogenase or a NADPH driven shikimate dehydrogenase 2. Shikimate can also be transported through a shikimate:H+ symporter.

Pathway: Secondary Metabolites: Shikimate Pathway (SMP0465357)